Selenocompound metabolism in Yersinia pestis (strain D106004)
Subsystem of Path2Models BMID000000140870, a genome-scale metabolic model of Yersinia pestis (strain D106004). It holds 12 reactions and 13 genes.
The model assigns no subsystems; reactions are grouped by the KEGG pathway of their KEGG reaction, so a group may be only a fragment of its pathway. Arrows are two-way because the pipeline did not curate directions.

1. Hydrogen selenide:NADP+ oxidoreductase, EC 1.8.1.2, 1.8.1.9
   2 H(+) + 3 H2O + 3 NADP(+) + hydrogen selenide ⇌ 5 H(+) + selenous acid + 3 NADPH  (intracellular)
   Genes: YPD4_1217
   KEGG R03596

2. ATP:selenide, water phosphotransferase, EC 2.7.9.3
   H2O + ATP + hydrogen selenide ⇌ H(+) + selenophosphate + AMP + phosphate  (intracellular)
   Genes: YPD4_1903
   KEGG R03595

3. selenophosphate:L-seryl-tRNASec selenium transferase, EC 2.9.1.1
   H(+) + phosphate + L-selenocysteinyl-tRNA(Sec) ⇌ selenophosphate + L-seryl-tRNA(Sec)  (intracellular)
   Genes: YPD4_3567
   KEGG R08219

4. L-selenocysteine selenide-lyase (L-alanine-forming), EC 4.4.1.16
   H(+) + L-alanine zwitterion + an oxidized electron acceptor + hydrogen selenide ⇌ AH2 + L-selenocysteine zwitterion  (intracellular)
   Genes: YPD4_1451
   KEGG R03599

5. O-phosphorylhomoserine:selenocysteine Se-(3-amino-3-carboxypropyl)transferase, EC 2.5.1.-, 2.5.1.48
   H(+) + O-phosphonato-L-homoserine(2-) + L-selenocysteine zwitterion ⇌ H(+) + L-selenocystathionine + phosphate  (intracellular)
   Genes: YPD4_0099
   KEGG R04944

6. O4-succinyl-L-homoserine:L-selenocysteine Se-(3-amino-3-carboxypropyl)transferase, EC 2.5.1.48
   H(+) + L-selenocystathionine + succinate(2-) ⇌ L-selenocysteine zwitterion + O-succinyl-L-homoserinate(1-)  (intracellular)
   Genes: YPD4_0099
   KEGG R04946

7. Selenocystathionine L-homocysteine-lyase (deaminating), EC 4.4.1.8
   2 H(+) + NH4(+) + pyruvate + selenohomocysteine ⇌ 2 H(+) + L-selenocystathionine + H2O  (intracellular)
   Genes: YPD4_0242 or YPD4_0591 or YPD4_2633
   KEGG R04941

8. ATP:selenate adenylyltransferase, EC 2.7.7.4
   2 H(+) + selenic acid + ATP ⇌ 2 H(+) + diphosphate(3-) + adenosine 5'-phosphoselenate  (intracellular)
   Genes: YPD4_2950 or YPD4_2951
   KEGG R04929

9. Selenomethionine:tRNAMet ligase (AMP-forming), EC 6.1.1.10
   diphosphate(3-) + AMP + Sem-tRNA(Met) ⇌ L-selenomethionine + ATP + tRNA(Met)  (intracellular)
   Genes: YPD4_1353
   KEGG R04773

10. 5-methyltetrahydropteroyltri-L-glutamate:L-selenohomocysteine Se-methyltransferase, EC 2.1.1.13, 2.1.1.14
   5 H(+) + L-selenomethionine + tetrahydropteroyltri-L-glutamate(4-) ⇌ 5 H(+) + selenohomocysteine + 5-methyltetrahydropteroyltri-L-glutamate(4-)  (intracellular)
   Genes: YPD4_3275 or YPD4_3336
   KEGG R09365

11. Se-methyl-L-selenocysteine methaneselenol-lyase (deaminating; pyruvate-forming), EC 4.4.1.16
   H2O + Se-methyl-L-selenocysteine zwitterion ⇌ NH4(+) + pyruvate + methylselenol  (intracellular)
   Genes: YPD4_1451
   KEGG R09366

12. methaneselenol:NADP+ oxidoreductase, EC 1.8.1.9
   2 H2O + 2 NADP(+) + methylselenol ⇌ 2 H(+) + Methylselenic acid + 2 NADPH  (intracellular)
   Genes: YPD4_1217
   KEGG R09372